Model Exported from COBRA Toolbox (emilpaulitz/PCM): MetaCyc:L-arginine biosynthesis I (via L-ornithine)
Organism: an organism or community that the file does not name
6 reactions and 5 genes.

1. CBP synthase (CBPS_h), EC 6.3.5.5
   H2O, water + 2 Adenosine 5-triphosphate + Glutamine + Bicarbonate + 3.20553 prot_G00282 + 1.25706 prot_G00685 → 2 Adenosine 5-diphosphate + Orthophosphate + Glutamate + 2 H+, proton + Carbamoyl phosphate  (chloroplast)
   Genes: ATKyr_1_1G36640 and ATKyr_1_3G36880
   Rhea 18633, 18634; KEGG R00575; MetaNetX MNXR96485

2. 2-(Nomega-L-arginino)succinate arginine-lyase (fumarate-forming) (reversible) (R01086_REV), EC 4.3.2.1
   L-Arginine + 2 H+, proton + Fumarate + 0.00456598 prot_G01554 → N-(L-Arginino)succinate  (chloroplast)
   Genes: ATKyr_1_5G19190
   Rhea 24020, 24021; KEGG R01086; MetaNetX MNXR138059

3. 2-(Nomega-L-arginino)succinate arginine-lyase (fumarate-forming) (R01086), EC 4.3.2.1
   N-(L-Arginino)succinate + 0.00456598 prot_G01554 → L-Arginine + 2 H+, proton + Fumarate  (chloroplast)
   Genes: ATKyr_1_5G19190
   Rhea 24020, 24021; KEGG R01086; MetaNetX MNXR138059

4. Carbamoyl-phosphate:L-ornithine carbamoyltransferase (R01398), EC 2.1.3.3
   L-Ornithine + Carbamoyl phosphate + 0.0126741 prot_G00142 → Orthophosphate + L-Citrulline  (chloroplast)
   Genes: ATKyr_1_1G67620
   Rhea 19513, 19514; KEGG R01398; MetaNetX MNXR102137

5. Carbamoyl-phosphate:L-ornithine carbamoyltransferase (reversible) (R01398_REV), EC 2.1.3.3
   Orthophosphate + L-Citrulline + 0.105617 prot_G00142 → L-Ornithine + Carbamoyl phosphate  (chloroplast)
   Genes: ATKyr_1_1G67620
   Rhea 19513, 19514; KEGG R01398; MetaNetX MNXR102137

6. L-Citrulline:L-aspartate ligase (AMP-forming) (R01954), EC 6.3.4.5
   Adenosine 5-triphosphate + Aspartate + L-Citrulline + 0.723137 prot_G00998 → Adenosine 5-monophosphate + Diphosphate, Pyrophosphate + N-(L-Arginino)succinate  (chloroplast)
   Genes: ATKyr_1_4G32150
   Rhea 10932, 10933; KEGG R01954; MetaNetX MNXR138060